Inorganic Ion Transport and Metabolism in an organism or community that the file does not name
Subsystem of ZS_bin_9_pep (JianfengLiu1/Biohydrogen_GEMs_iMeta), a genome-scale metabolic model of an organism or community that the file does not name. It holds 14 reactions and 10 genes.
The model file names no subsystems; reactions are grouped by the subsystem or pathway that their identifiers have in BiGG, VMH, KEGG or MetaCyc, so a group may be only a fragment of its pathway.

- Calcium [cytosol] + Sodium [periplasm] <=> Calcium [periplasm] + Sodium [cytosol]. Calcium / sodium antiporter (1:1), encoded by ZS_bin_9_GM000283.
- Cadmium [periplasm] => Cadmium [cytosol]. Cadmium (+2) transport in via permease (no H+), no gene assigned.
- Coprogen unloaded (no Fe(III)) + Iron (Fe3+) => Coprogen in the extracellular space. Coprogen Fe-loading reaction (spontaneaous), spontaneous (no gene).
- 2-3-dihydroxybenzoylserine trimer + Iron (Fe3+) => 2-3-dihydroxybenzoylserine trimer-Fe-III in the extracellular space. 23dhbsz3 Fe III sequestration, spontaneous (no gene).
- Iron (Fe3+) + Fe(III)hydoxamate, unloaded => Fe(III)hydroxamate in the extracellular space. Fe(III) hydroxamate Fe-loading reaction (spontaneaous), spontaneous (no gene).
- Enterochelin + Iron (Fe3+) => Fe-enterobactin in the extracellular space. Enterobactin Fe(III) binding (spontaneous), spontaneous (no gene).
- Hydrogen sulfide + 2 O2 => 2 H+ + Sulfate in the cytosol. Hydrogen sulfide oxidation, spontaneous (no gene).
- H+ [periplasm] + Potassium [periplasm] => H+ [cytosol] + Potassium [cytosol]. Potassium transport in via proton symport (periplasm), encoded by ZS_bin_9_GM000824 or (ZS_bin_9_GM000824 and ZS_bin_9_GM000836).
- ATP [cytosol] + H2O [cytosol] + Magnesium [periplasm] => ADP [cytosol] + H+ [cytosol] + Magnesium [cytosol] + Phosphate [cytosol]. Magnesium (Mg+2) ABC transporter (ubtake, periplasm) (EC 3.6.3.2), encoded by ZS_bin_9_GM000111.
- Nitrous oxide [periplasm] <=> Nitrous oxide [cytosol]. Nitrious oxide transport (diffusion), spontaneous (no gene).
- Ammonium [periplasm] <=> Ammonium [cytosol]. Ammonia reversible transport (periplasm), spontaneous (no gene).
- O2 [periplasm] <=> O2 [cytosol]. O2 transport via diffusion (periplasm), spontaneous (no gene).
- ATP [cytosol] + H2O [cytosol] + Phosphate [periplasm] => ADP [cytosol] + H+ [cytosol] + 2 Phosphate [cytosol]. Phosphate transport via ABC system (uptake, periplasm) (EC 3.6.3.27), encoded by ZS_bin_9_GM001148 or ZS_bin_9_GM001149 or ZS_bin_9_GM001150 or (ZS_bin_9_GM001148 and ZS_bin_9_GM001149) or (ZS_bin_9_GM001148 and ZS_bin_9_GM001150) or (ZS_bin_9_GM001147 and ZS_bin_9_GM001149 and ZS_bin_9_GM001150) or (ZS_bin_9_GM001148 and ZS_bin_9_GM001149 and ZS_bin_9_GM001150).
- ATP [cytosol] + H2O [cytosol] + Zinc [periplasm] => ADP [cytosol] + H+ [cytosol] + Phosphate [cytosol] + Zinc [cytosol]. Zinc (Zn+2) transport via ABC system (periplasm) (EC 3.6.3.5), encoded by ZS_bin_9_GM001022 and ZS_bin_9_GM001023.